Lysine biosynthesis in Rhodotorula toruloides NP11
Subsystem of Rhodosporidium toruloides-GEM_v1.3.0 (ranaabarghout/kinGEMs), a genome-scale metabolic model of Rhodotorula toruloides NP11. It holds 16 reactions and 15 genes.
The model file names no subsystems; reactions are grouped by the subsystem or pathway that their identifiers have in BiGG, VMH, KEGG or MetaCyc, so a group may be only a fragment of its pathway.

- ATP + L-aspartate → 4-phospho-L-aspartate + ADP in the cytoplasm. aspartate kinase (EC 2.7.2.4), encoded by RHTO_08097. Included by getModelFromHomology
- 4-phospho-L-aspartate + H+ + NADPH → L-aspartate 4-semialdehyde + NADP(+) + phosphate in the cytoplasm. aspartate-semialdehyde dehydrogenase (EC 1.2.1.11), encoded by RHTO_06811. Included by getModelFromHomology
- H+ + L-aspartate 4-semialdehyde + NADH → L-homoserine + NAD in the cytoplasm. homoserine dehydrogenase (NADH) (EC 1.1.1.3), encoded by RHTO_05802. Included by getModelFromHomology
- H+ + L-aspartate 4-semialdehyde + NADPH → L-homoserine + NADP(+) in the cytoplasm. homoserine dehydrogenase (NADP) (EC 1.1.1.3), encoded by RHTO_05802. Included by getModelFromHomology
- 2-oxoglutarate + acetyl-CoA + H2O → CoA + H+ + homocitrate in the nucleus. homocitrate synthase (EC 2.3.3.14), encoded by RHTO_06979. Included by getModelFromHomology
- 2-oxoglutarate + acetyl-CoA + H2O → CoA + H+ + homocitrate in the mitochondrion. homocitrate synthase (EC 2.3.3.14), encoded by RHTO_06979. Included by getModelFromHomology
- homocitrate → but-1-ene-1,2,4-tricarboxylic acid + H2O in the mitochondrion. 2-methylcitrate dehydratase (EC 4.2.1.36), encoded by RHTO_05318. Included by getModelFromHomology
- but-1-ene-1,2,4-tricarboxylic acid + H2O → homoisocitrate in the mitochondrion. homoacontinate hydratase (EC 4.2.1.36), encoded by RHTO_00539 or RHTO_05318 or RHTO_08030. Included by getModelFromHomology
- homoisocitrate + NAD → 2-oxoadipic acid + CO2 + H+ + NADH in the mitochondrion. homoisocitrate dehydrogenase (EC 1.1.1.87), encoded by RHTO_06717. Manual curation
- 2-oxoadipic acid + L-glutamate → 2-oxoglutarate + L-2-aminoadipate in the cytoplasm. 2-aminoadipate transaminase (EC 2.6.1.39, 2.6.1.57, 2.6.1.7), encoded by RHTO_07353. Included by getModelFromHomology
- 2-oxoglutarate + L-phenylalanine → keto-phenylpyruvate + L-glutamate in the cytoplasm. phenylalanine transaminase (EC 2.6.1.39, 2.6.1.57), encoded by RHTO_00143 or RHTO_07034. Identified by MENECO to produce biomass components
- H+ + L-allysine + L-glutamate + NADPH → H2O + L-saccharopine + NADP(+) in the cytoplasm. saccharopine dehydrogenase (NADP, L-glutamate forming) (EC 1.5.1.10), encoded by RHTO_04540. Included by getModelFromHomology
- H2O + L-saccharopine + NAD → 2-oxoglutarate + H+ + L-lysine + NADH in the cytoplasm. saccharopine dehydrogenase (NAD, L-lysine forming) (EC 1.5.1.7), encoded by RHTO_03579. Included by getModelFromHomology
- 2-oxoglutarate + L-tryptophan → indole-3-pyruvate + L-glutamate in the cytoplasm. tryptophan transaminase (EC 2.6.1.39, 2.6.1.57), encoded by RHTO_00143 or RHTO_07034. Identified by MENECO to produce biomass components
- 3-(4-hydroxyphenyl)pyruvate + L-glutamate → 2-oxoglutarate + L-tyrosine in the cytoplasm. tyrosine transaminase (EC 2.6.1.39, 2.6.1.57), encoded by RHTO_00143 or RHTO_07034. Identified by MENECO to produce biomass components
- ATP + H+ + L-2-aminoadipate + NADPH → AMP + diphosphate + L-allysine + NADP(+) in the cytoplasm. L-aminoadipate-semialdehyde dehydrogenase (NADPH) (EC 1.2.1.31, 1.2.1.95, 2.7.8.7), encoded by RHTO_01494 and RHTO_06911. Identified by MENECO to produce biomass components